A KEGG organism pathway
Organism: Paracoccus sanguinis (Prokaryotes > Bacteria > Alphaproteobacteria > Paracoccus) (part 4 of 8)
Derived from the reference map by orthology, which does not show that the pathway is active here.

[Reaction sequence 53 (genes listed for only part of it)]
6. D-erythro-1-(Imidazol-4-yl)glycerol 3-phosphate <=> 3-(Imidazol-4-yl)-2-oxopropyl phosphate. D-erythro-1-(Imidazol-4-yl)glycerol 3-phosphate <=> 3-(Imidazol-4-yl)-2-oxopropyl phosphate + H2O (R03457, EC 4.2.1.19). Catalysed by imidazoleglycerol-phosphate dehydratase: hisB (HGN31_14265).
7. 3-(Imidazol-4-yl)-2-oxopropyl phosphate <=> L-Histidinol phosphate. L-Histidinol phosphate + 2-Oxoglutarate <=> 3-(Imidazol-4-yl)-2-oxopropyl phosphate + L-Glutamate (R03243, EC 2.6.1.9). Catalysed by histidinol-phosphate aminotransferase: HGN31_08840, HGN31_13355.
8. L-Histidinol phosphate <=> L-Histidinol. Reaction R03013. No gene is listed for this step.
9. L-Histidinol <=> L-Histidinal. L-Histidinol + NAD+ <=> L-Histidinal + NADH + H+ (R03012, EC 1.1.1.23). Catalysed by histidinol dehydrogenase: hisD (HGN31_14290).
10. L-Histidinal <=> L-Histidine. L-Histidinal + H2O + NAD+ <=> L-Histidine + NADH + H+ (R01163, EC 1.1.1.23). Catalysed by histidinol dehydrogenase: hisD.

[Reaction sequence 54 (genes listed for only part of it)]
1. UDP-N-acetyl-alpha-D-glucosamine <=> UDP-3-O-(3-hydroxytetradecanoyl)-N-acetylglucosamine. (3R)-3-Hydroxytetradecanoyl-[acyl-carrier protein] + UDP-N-acetyl-alpha-D-glucosamine <=> Acyl-carrier protein + UDP-3-O-(3-hydroxytetradecanoyl)-N-acetylglucosamine (R04567, EC 2.3.1.129). Catalysed by UDP-N-acetylglucosamine acyltransferase: lpxA (HGN31_02570).
2. UDP-3-O-(3-hydroxytetradecanoyl)-N-acetylglucosamine <=> UDP-3-O-(3-hydroxytetradecanoyl)-D-glucosamine. UDP-3-O-(3-hydroxytetradecanoyl)-N-acetylglucosamine + H2O <=> UDP-3-O-(3-hydroxytetradecanoyl)-D-glucosamine + Acetate (R04587, EC 3.5.1.108). Catalysed by UDP-3-O-[3-hydroxymyristoyl] N-acetylglucosamine deacetylase: HGN31_11640.
3. UDP-3-O-(3-hydroxytetradecanoyl)-D-glucosamine <=> UDP-2,3-bis(3-hydroxytetradecanoyl)glucosamine. UDP-3-O-(3-hydroxytetradecanoyl)-D-glucosamine + (3R)-3-Hydroxytetradecanoyl-[acyl-carrier protein] <=> UDP-2,3-bis(3-hydroxytetradecanoyl)glucosamine + Acyl-carrier protein (R04550, EC 2.3.1.191). Catalysed by UDP-3-O-[3-hydroxymyristoyl] glucosamine N-acyltransferase: lpxD (HGN31_01365).
4. UDP-2,3-bis(3-hydroxytetradecanoyl)glucosamine <=> Lipid X. UDP-2,3-bis(3-hydroxytetradecanoyl)glucosamine + H2O <=> UMP + Lipid X (R04549, EC 3.6.1.54). Catalysed by UDP-2,3-diacylglucosamine hydrolase: HGN31_02565.
5. UDP-2,3-bis(3-hydroxytetradecanoyl)glucosamine + Lipid X <=> Lipid A disaccharide. UDP-2,3-bis(3-hydroxytetradecanoyl)glucosamine + Lipid X <=> UDP + Lipid A disaccharide (R04606, EC 2.4.1.182). Catalysed by lipid-A-disaccharide synthase: lpxB (HGN31_02560).
6. Lipid A disaccharide <=> 2,3,2'3'-Tetrakis(3-hydroxytetradecanoyl)-D-glucosaminyl-1,6-beta-D-glucosamine 1,4'-bisphosphate. ATP + Lipid A disaccharide <=> ADP + 2,3,2'3'-Tetrakis(3-hydroxytetradecanoyl)-D-glucosaminyl-1,6-beta-D-glucosamine 1,4'-bisphosphate (R04657, EC 2.7.1.130). Catalysed by tetraacyldisaccharide 4'-kinase: HGN31_10515.
7. 2,3,2'3'-Tetrakis(3-hydroxytetradecanoyl)-D-glucosaminyl-1,6-beta-D-glucosamine 1,4'-bisphosphate <=> 3-Deoxy-D-manno-octulosonyl-lipid IV(A). 2,3,2'3'-Tetrakis(3-hydroxytetradecanoyl)-D-glucosaminyl-1,6-beta-D-glucosamine 1,4'-bisphosphate + CMP-3-deoxy-D-manno-octulosonate <=> 3-Deoxy-D-manno-octulosonyl-lipid IV(A) + CMP (R04658, EC 2.4.99.12). Catalysed by 3-deoxy-D-manno-octulosonic-acid transferase: HGN31_05220, HGN31_10520.
8. 3-Deoxy-D-manno-octulosonyl-lipid IV(A) <=> KDO2-lipid IVA. 3-Deoxy-D-manno-octulosonyl-lipid IV(A) + CMP-3-deoxy-D-manno-octulosonate <=> KDO2-lipid IVA + CMP (R05074, EC 2.4.99.13). Catalysed by 3-deoxy-D-manno-octulosonic-acid transferase: HGN31_05220, HGN31_10520.
9. KDO2-lipid IVA <=> Lauroyl-KDO2-lipid IV(A). Dodecanoyl-[acyl-carrier protein] + KDO2-lipid IVA <=> Lauroyl-KDO2-lipid IV(A) + Acyl-carrier protein (R05146, EC 2.3.1.241). Catalysed by Kdo2-lipid IVA lauroyltransferase/acyltransferase: HGN31_14725.
10. Lauroyl-KDO2-lipid IV(A) <=> KDO2-lipid A. Reaction R05075. No gene is listed for this step.

[Reaction sequence 55 (genes listed for only part of it)]
1. alpha-D-Glucose <=> alpha-D-Glucose 6-phosphate. Reaction R01786 or R02189 or R09085. No gene is listed for this step.
2. alpha-D-Glucose 6-phosphate <=> D-Fructose 6-phosphate. Reaction R13199 (pgi), as in step 9 of reaction sequence 51.
3. D-Fructose 6-phosphate <=> D-Fructose 1,6-bisphosphate. ATP + D-Fructose 6-phosphate <=> ADP + D-Fructose 1,6-bisphosphate (R00756, EC 2.7.1.11). Catalysed by 6-phosphofructokinase 2: HGN31_10600.
4. D-Fructose 1,6-bisphosphate <=> Glycerone phosphate + D-Glyceraldehyde 3-phosphate. Reaction R01068 (HGN31_14395), as in step 7 of reaction sequence 9.
5. Glycerone phosphate <=> D-Glyceraldehyde 3-phosphate. Reaction R01015 (HGN31_00250), as in step 6 of reaction sequence 9.
6. D-Glyceraldehyde 3-phosphate <=> 3-Phospho-D-glyceroyl phosphate. Reaction R01061 (gap), as in step 5 of reaction sequence 9.
7. 3-Phospho-D-glyceroyl phosphate <=> 3-Phospho-D-glycerate. Reaction R01512 (HGN31_14405), as in step 4 of reaction sequence 9.
8. 3-Phospho-D-glycerate <=> 2-Phospho-D-glycerate. Reaction R01518 (HGN31_04605), as in step 3 of reaction sequence 9.
9. 2-Phospho-D-glycerate <=> Phosphoenolpyruvate. Reaction R00658 (eno), as in step 2 of reaction sequence 9.
10. Phosphoenolpyruvate <=> Pyruvate. ATP + Pyruvate <=> ADP + Phosphoenolpyruvate (R00200, EC 2.7.1.40). Catalysed by pyruvate kinase: pyk (HGN31_09780).

[Reaction sequence 56 (genes listed for only part of it)]
1. L-Glutamate <=> L-Glutamyl-tRNA(Glu). tRNA(Glu) + L-Glutamate + ATP <=> L-Glutamyl-tRNA(Glu) + Diphosphate + AMP (R05578, EC 6.1.1.17). Catalysed by glutamyl-tRNA synthetase: HGN31_01975, HGN31_10610.
2. L-Glutamyl-tRNA(Glu) <=> (S)-4-Amino-5-oxopentanoate. Reaction R04109. No gene is listed for this step.
3. (S)-4-Amino-5-oxopentanoate <=> 5-Aminolevulinate. Reaction R02272. No gene is listed for this step.
4. 5-Aminolevulinate <=> Porphobilinogen. 2 5-Aminolevulinate <=> Porphobilinogen + 2 H2O (R00036, EC 4.2.1.24). Catalysed by porphobilinogen synthase: hemB (HGN31_14780).
5. Porphobilinogen <=> Hydroxymethylbilane. 4 Porphobilinogen + H2O <=> Hydroxymethylbilane + 4 Ammonia (R00084, EC 2.5.1.61). Catalysed by hydroxymethylbilane synthase: hemC (HGN31_13680).
6. Hydroxymethylbilane <=> Uroporphyrinogen III. Hydroxymethylbilane <=> Uroporphyrinogen III + H2O (R03165, EC 4.2.1.75). Catalysed by uroporphyrinogen-III synthase: HGN31_10925.
7. Uroporphyrinogen III <=> Coproporphyrinogen III. Uroporphyrinogen III <=> Coproporphyrinogen III + 4 CO2 (R03197, EC 4.1.1.37). Catalysed by uroporphyrinogen decarboxylase: HGN31_02790.
8. Coproporphyrinogen III <=> Protoporphyrinogen IX. Coproporphyrinogen III + Oxygen <=> Protoporphyrinogen IX + 2 CO2 + 2 H2O (R03220, EC 1.3.3.3). Catalysed by coproporphyrinogen III oxidase: hemF (HGN31_02800). Alternatively: Coproporphyrinogen III + 2 S-Adenosyl-L-methionine <=> Protoporphyrinogen IX + 2 CO2 + 2 L-Methionine + 2 5'-Deoxyadenosine (R06895, EC 1.3.98.3). Catalysed by oxygen-independent coproporphyrinogen III oxidase: hemN (HGN31_02875).
9. Protoporphyrinogen IX <=> Protoporphyrin. Protoporphyrinogen IX + 3 Acceptor <=> Protoporphyrin + 3 Reduced acceptor (R12605, EC 1.3.99.-). Catalysed by protoporphyrinogen IX oxidase: HGN31_08005, HGN31_13860.
10. Protoporphyrin <=> Heme. Protoporphyrin + Fe2+ <=> Heme + 2 H+ (R00310, EC 4.98.1.1). Catalysed by protoporphyrin/coproporphyrin ferrochelatase: HGN31_07630.

[Reaction sequence 57 (genes listed for only part of it)]
1. D-Ribulose 1,5-bisphosphate <=> 2-Phosphoglycolate + 3-Phospho-D-glycerate. Reaction R03140. No gene is listed for this step.
2. 2-Phosphoglycolate <=> Glycolate. 2-Phosphoglycolate + H2O <=> Glycolate + Orthophosphate (R01334, EC 3.1.3.18). Catalysed by phosphoglycolate phosphatase: HGN31_00675, HGN31_05760, gph (HGN31_06025).
3. Glycolate + Oxygen <=> Glyoxylate + Hydrogen peroxide (R00475, EC 1.1.3.15). Catalysed by glycolate dehydrogenase FAD-linked subunit: HGN31_00780; glycolate dehydrogenase FAD-binding subunit: HGN31_00785; glycolate dehydrogenase iron-sulfur subunit: glcF (HGN31_00790).
4. Hydrogen peroxide => Oxygen. 2 Hydrogen peroxide <=> Oxygen + 2 H2O (R00009, EC 1.11.1.6). Catalysed by catalase: HGN31_10050.
5. From the product of step 3: Glyoxylate + L-Glutamate <=> 2-Oxoglutarate + Glycine. Glycine + 2-Oxoglutarate <=> Glyoxylate + L-Glutamate (R00372, EC 2.6.1.44). Catalysed by alanine-glyoxylate transaminase / serine-glyoxylate transaminase / serine-pyruvate transaminase: HGN31_05375.
Alternative to step 5: Glyoxylate <=> Glycine. L-Alanine + Glyoxylate <=> Pyruvate + Glycine (R00369, EC 2.6.1.44). Catalysed by alanine-glyoxylate transaminase / serine-glyoxylate transaminase / serine-pyruvate transaminase: HGN31_05375.
6. Glycine <=> L-Serine. Reaction R00945 (HGN31_04285), as in step 1 of reaction sequence 23.
7. L-Serine + Glyoxylate <=> Hydroxypyruvate + Glycine (R00588, EC 2.6.1.45). Catalysed by alanine-glyoxylate transaminase / serine-glyoxylate transaminase / serine-pyruvate transaminase: HGN31_05375.
8. Hydroxypyruvate <=> D-Glycerate. D-Glycerate + NAD+ <=> Hydroxypyruvate + NADH + H+ (R01388, EC 1.1.1.26, 1.1.1.81). Catalysed by glyoxylate reductase: HGN31_04630; glyoxylate/hydroxypyruvate reductase: HGN31_02375. Alternatively: D-Glycerate + NADP+ <=> Hydroxypyruvate + NADPH + H+ (R01392, EC 1.1.1.79, 1.1.1.81). Catalysed by glyoxylate/hydroxypyruvate reductase: HGN31_02375.
9. D-Glycerate <=> 3-Phospho-D-glycerate. Reaction R01514. No gene is listed for this step.
10. From the product of step 7: Glycine <=> Ammonia. Reaction R01221 (gcvP, lpdA, gcvT, gcvH), as in step 4 of reaction sequence 25.

[Reaction sequence 58 (genes listed for only part of it)]
1. GTP <=> 2,5-Diamino-6-(5-phospho-D-ribosylamino)pyrimidin-4(3H)-one. GTP + 4 H2O <=> Formate + 2,5-Diamino-6-(5-phospho-D-ribosylamino)pyrimidin-4(3H)-one + 2 Orthophosphate (R00425, EC 3.5.4.25). Catalysed by GTP cyclohydrolase II: ribA (HGN31_10030); 3,4-dihydroxy 2-butanone 4-phosphate synthase / GTP cyclohydrolase II: ribB (HGN31_03275).
2. 2,5-Diamino-6-(5-phospho-D-ribosylamino)pyrimidin-4(3H)-one <=> 5-Amino-6-(5'-phosphoribosylamino)uracil. 2,5-Diamino-6-(5-phospho-D-ribosylamino)pyrimidin-4(3H)-one + H2O <=> 5-Amino-6-(5'-phosphoribosylamino)uracil + Ammonia (R03459, EC 3.5.4.26). Catalysed by diaminohydroxyphosphoribosylaminopyrimidine deaminase / 5-amino-6-(5-phosphoribosylamino)uracil reductase: ribD (HGN31_03300).
3. 5-Amino-6-(5'-phosphoribosylamino)uracil <=> 5-Amino-6-(5'-phospho-D-ribitylamino)uracil. 5-Amino-6-(5'-phospho-D-ribitylamino)uracil + NADP+ <=> 5-Amino-6-(5'-phosphoribosylamino)uracil + NADPH + H+ (R03458, EC 1.1.1.193). Catalysed by diaminohydroxyphosphoribosylaminopyrimidine deaminase / 5-amino-6-(5-phosphoribosylamino)uracil reductase: ribD.
4. 5-Amino-6-(5'-phospho-D-ribitylamino)uracil <=> 5-Amino-6-(1-D-ribitylamino)uracil. Reaction R07280. No gene is listed for this step.
5. New starting compound: D-Ribulose 5-phosphate <=> L-3,4-Dihydroxybutan-2-one 4-phosphate. D-Ribulose 5-phosphate <=> L-3,4-Dihydroxybutan-2-one 4-phosphate + Formate (R07281, EC 4.1.99.12). Catalysed by 3,4-dihydroxy 2-butanone 4-phosphate synthase / GTP cyclohydrolase II: ribB.
6. 5-Amino-6-(1-D-ribitylamino)uracil + L-3,4-Dihydroxybutan-2-one 4-phosphate <=> 6,7-Dimethyl-8-(D-ribityl)lumazine. 5-Amino-6-(1-D-ribitylamino)uracil + L-3,4-Dihydroxybutan-2-one 4-phosphate <=> 6,7-Dimethyl-8-(D-ribityl)lumazine + 2 H2O + Orthophosphate (R04457, EC 2.5.1.78). Catalysed by 6,7-dimethyl-8-ribityllumazine synthase: HGN31_03270.
7. 6,7-Dimethyl-8-(D-ribityl)lumazine <=> Riboflavin. 2 6,7-Dimethyl-8-(D-ribityl)lumazine <=> Riboflavin + 5-Amino-6-(1-D-ribitylamino)uracil (R00066, EC 2.5.1.9). Catalysed by riboflavin synthase: HGN31_03280.
8. Riboflavin <=> FMN. ATP + Riboflavin <=> ADP + FMN (R00549, EC 2.7.1.26). Catalysed by riboflavin kinase / FMN adenylyltransferase: HGN31_01105.
9. FMN <=> FAD. ATP + FMN <=> Diphosphate + FAD (R00161, EC 2.7.7.2). Catalysed by riboflavin kinase / FMN adenylyltransferase: HGN31_01105.

[Reaction sequence 59]
1. ADP <=> dADP. dADP + Thioredoxin disulfide + H2O <=> Thioredoxin + ADP (R02017, EC 1.17.4.1). Catalysed by ribonucleoside-diphosphate reductase alpha chain: HGN31_02105, HGN31_02140.
2. dADP <=> dATP. ATP + dADP <=> ADP + dATP (R01137, EC 2.7.4.6). Catalysed by nucleoside-diphosphate kinase: ndk.
3. New starting compound: GDP <=> dGDP. dGDP + Thioredoxin disulfide + H2O <=> GDP + Thioredoxin (R02019, EC 1.17.4.1). Catalysed by ribonucleoside-diphosphate reductase alpha chain: HGN31_02105, HGN31_02140.
4. dGDP <=> dGTP. ATP + dGDP <=> ADP + dGTP (R01857, EC 2.7.4.6). Catalysed by nucleoside-diphosphate kinase: ndk.
5. New starting compound: CDP <=> dCDP. dCDP + Thioredoxin disulfide + H2O <=> Thioredoxin + CDP (R02024, EC 1.17.4.1). Catalysed by ribonucleoside-diphosphate reductase alpha chain: HGN31_02105, HGN31_02140.
6. dCDP <=> dCTP. ATP + dCDP <=> ADP + dCTP (R02326, EC 2.7.4.6). Catalysed by nucleoside-diphosphate kinase: ndk.
7. New starting compound: UDP <=> dUDP. dUDP + Thioredoxin disulfide + H2O <=> Thioredoxin + UDP (R02018, EC 1.17.4.1). Catalysed by ribonucleoside-diphosphate reductase alpha chain: HGN31_02105, HGN31_02140.
8. dUDP <=> dUTP. ATP + dUDP <=> ADP + dUTP (R02331, EC 2.7.4.6). Catalysed by nucleoside-diphosphate kinase: ndk.

[Reaction sequence 60]
1. Benzoate <=> (1R,6S)-1,6-Dihydroxycyclohexa-2,4-diene-1-carboxylate. Benzoate + NADH + H+ + Oxygen <=> (1R,6S)-1,6-Dihydroxycyclohexa-2,4-diene-1-carboxylate + NAD+ (R05621, EC 1.14.12.10). Catalysed by benzoate/toluate 1,2-dioxygenase subunit beta: benB (HGN31_00285); benzoate/toluate 1,2-dioxygenase reductase component: HGN31_00290.
2. (1R,6S)-1,6-Dihydroxycyclohexa-2,4-diene-1-carboxylate <=> Catechol. (1R,6S)-1,6-Dihydroxycyclohexa-2,4-diene-1-carboxylate + NAD+ <=> Catechol + NADH + CO2 + H+ (R00813, EC 1.3.1.25). Catalysed by dihydroxycyclohexadiene carboxylate dehydrogenase: HGN31_00295.
3. New starting compound: Toluate <=> cis-1,2-Dihydroxy-4-methylcyclohexa-3,5-diene-1-carboxylate. Toluate + Oxygen + NADH + H+ <=> cis-1,2-Dihydroxy-4-methylcyclohexa-3,5-diene-1-carboxylate + NAD+ (R05290, EC 1.14.12.-). Catalysed by benzoate/toluate 1,2-dioxygenase subunit beta: benB; benzoate/toluate 1,2-dioxygenase reductase component: HGN31_00290.
4. cis-1,2-Dihydroxy-4-methylcyclohexa-3,5-diene-1-carboxylate <=> 4-Methylcatechol. cis-1,2-Dihydroxy-4-methylcyclohexa-3,5-diene-1-carboxylate + NAD+ <=> 4-Methylcatechol + CO2 + NADH + H+ (R05292, EC 1.3.1.67). Catalysed by dihydroxycyclohexadiene carboxylate dehydrogenase: HGN31_00295.
5. New starting compound: o-Toluate <=> 1,2-Dihydroxy-6-methylcyclohexa-3,5-dienecarboxylate. o-Toluate + Oxygen + NADH + H+ <=> 1,2-Dihydroxy-6-methylcyclohexa-3,5-dienecarboxylate + NAD+ (R05428, EC 1.14.12.-). Catalysed by benzoate/toluate 1,2-dioxygenase subunit beta: benB; benzoate/toluate 1,2-dioxygenase reductase component: HGN31_00290.
6. 1,2-Dihydroxy-6-methylcyclohexa-3,5-dienecarboxylate <=> 2,3-Dihydroxytoluene. 1,2-Dihydroxy-6-methylcyclohexa-3,5-dienecarboxylate + NAD+ <=> 2,3-Dihydroxytoluene + NADH + CO2 + H+ (R05314, EC 1.3.1.68). Catalysed by dihydroxycyclohexadiene carboxylate dehydrogenase: HGN31_00295.
7. New starting compound: m-Methylbenzoate <=> 1,6-Dihydroxy-5-methylcyclohexa-2,4-dienecarboxylate. m-Methylbenzoate + NADH + Oxygen + H+ <=> 1,6-Dihydroxy-5-methylcyclohexa-2,4-dienecarboxylate + NAD+ (R05665, EC 1.14.12.-). Catalysed by benzoate/toluate 1,2-dioxygenase subunit beta: benB; benzoate/toluate 1,2-dioxygenase reductase component: HGN31_00290.
8. 1,6-Dihydroxy-5-methylcyclohexa-2,4-dienecarboxylate <=> 2,3-Dihydroxytoluene. 1,6-Dihydroxy-5-methylcyclohexa-2,4-dienecarboxylate + NAD+ <=> 2,3-Dihydroxytoluene + CO2 + NADH + H+ (R05309, EC 1.3.1.-). Catalysed by dihydroxycyclohexadiene carboxylate dehydrogenase: HGN31_00295.

[Reaction sequence 61 (genes listed for only part of it)]
1. Malonyl-[acyl-carrier protein] <=> Malonyl-[acp] methyl ester. Reaction R09543. No gene is listed for this step.
2. Malonyl-[acp] methyl ester <=> 3-Ketoglutaryl-[acp] methyl ester. Malonyl-[acp] methyl ester + Malonyl-[acyl-carrier protein] <=> 3-Ketoglutaryl-[acp] methyl ester + CO2 + Acyl-carrier protein (R10115, EC 2.3.1.179, 2.3.1.41). Catalysed by 3-oxoacyl-[acyl-carrier-protein] synthase I: fabB; 3-oxoacyl-[acyl-carrier-protein] synthase II: fabF.
3. 3-Ketoglutaryl-[acp] methyl ester <=> 3-Hydroxyglutaryl-[acp] methyl ester. 3-Ketoglutaryl-[acp] methyl ester + NADPH + H+ <=> 3-Hydroxyglutaryl-[acp] methyl ester + NADP+ (R10116, EC 1.1.1.100). Catalysed by 3-oxoacyl-[acyl-carrier protein] reductase: HGN31_06435, HGN31_08620, fabG.
4. 3-Hydroxyglutaryl-[acp] methyl ester <=> Enoylglutaryl-[acp] methyl ester. 3-Hydroxyglutaryl-[acp] methyl ester <=> Enoylglutaryl-[acp] methyl ester + H2O (R10117, EC 4.2.1.59). Catalysed by 3-hydroxyacyl-[acyl-carrier-protein] dehydratase: fabZ.
5. Enoylglutaryl-[acp] methyl ester <=> Glutaryl-[acp] methyl ester. Enoylglutaryl-[acp] methyl ester + NADPH + H+ <=> Glutaryl-[acp] methyl ester + NADP+ (R10118, EC 1.3.1.10). Catalysed by enoyl-[acyl-carrier protein] reductase I: HGN31_10240, fabI.
6. Glutaryl-[acp] methyl ester <=> 3-Ketopimeloyl-[acp] methyl ester. Glutaryl-[acp] methyl ester + Malonyl-[acyl-carrier protein] <=> 3-Ketopimeloyl-[acp] methyl ester + CO2 + Acyl-carrier protein (R10119, EC 2.3.1.179, 2.3.1.41). Catalysed by 3-oxoacyl-[acyl-carrier-protein] synthase I: fabB; 3-oxoacyl-[acyl-carrier-protein] synthase II: fabF.
7. 3-Ketopimeloyl-[acp] methyl ester <=> 3-Hydroxypimeloyl-[acp] methyl ester. 3-Ketopimeloyl-[acp] methyl ester + NADPH + H+ <=> 3-Hydroxypimeloyl-[acp] methyl ester + NADP+ (R10120, EC 1.1.1.100). Catalysed by 3-oxoacyl-[acyl-carrier protein] reductase: HGN31_06435, HGN31_08620, fabG.
8. 3-Hydroxypimeloyl-[acp] methyl ester <=> Enoylpimeloyl-[acp] methyl ester. 3-Hydroxypimeloyl-[acp] methyl ester <=> Enoylpimeloyl-[acp] methyl ester + H2O (R10121, EC 4.2.1.59). Catalysed by 3-hydroxyacyl-[acyl-carrier-protein] dehydratase: fabZ.
9. Enoylpimeloyl-[acp] methyl ester <=> Pimeloyl-[acyl-carrier protein] methyl ester. Enoylpimeloyl-[acp] methyl ester + NADPH + H+ <=> Pimeloyl-[acyl-carrier protein] methyl ester + NADP+ (R10122, EC 1.3.1.10). Catalysed by enoyl-[acyl-carrier protein] reductase I: HGN31_10240, fabI.
10. Pimeloyl-[acyl-carrier protein] methyl ester <=> Pimeloyl-[acyl-carrier protein]. Reaction R09725. No gene is listed for this step.

[Reaction sequence 62 (genes listed for only part of it)]
1. L-Aspartate <=> 4-Phospho-L-aspartate. Reaction R00480 (HGN31_05205), as in step 1 of reaction sequence 7.
2. 4-Phospho-L-aspartate <=> L-Aspartate 4-semialdehyde. Reaction R02291 (HGN31_07855), as in step 2 of reaction sequence 7.
3. L-Aspartate 4-semialdehyde <=> L-Homoserine. L-Homoserine + NAD+ <=> L-Aspartate 4-semialdehyde + NADH + H+ (R01773, EC 1.1.1.3). Catalysed by homoserine dehydrogenase: HGN31_14905. Alternatively: L-Homoserine + NADP+ <=> L-Aspartate 4-semialdehyde + NADPH + H+ (R01775, EC 1.1.1.3). Catalysed by homoserine dehydrogenase: HGN31_14905.
4. L-Homoserine <=> O-Succinyl-L-homoserine. Succinyl-CoA + L-Homoserine <=> CoA + O-Succinyl-L-homoserine (R01777, EC 2.3.1.46). Catalysed by homoserine O-acetyltransferase/O-succinyltransferase: HGN31_10735; homoserine O-succinyltransferase/O-acetyltransferase: HGN31_14210.
5. O-Succinyl-L-homoserine <=> L-Cystathionine. Reaction R03260. No gene is listed for this step.
6. From the product of step 3: L-Homoserine <=> O-Phospho-L-homoserine. Reaction R01771. No gene is listed for this step.
7. O-Phospho-L-homoserine <=> L-Cystathionine. Reaction R13363. No gene is listed for this step.
8. L-Cystathionine <=> L-Homocysteine. L-Cystathionine + H2O <=> L-Homocysteine + Ammonia + Pyruvate (R01286, EC 4.4.1.13). Catalysed by cysteine-S-conjugate beta-lyase: HGN31_08320.
9. L-Homocysteine <=> L-Methionine. 5-Methyltetrahydrofolate + L-Homocysteine <=> Tetrahydrofolate + L-Methionine (R00946, EC 2.1.1.13). Catalysed by 5-methyltetrahydrofolate--homocysteine methyltransferase: metH (HGN31_02220).

[Reaction sequence 63 (genes listed for only part of it)]
1. D-Glyceraldehyde 3-phosphate + Pyruvate <=> 1-Deoxy-D-xylulose 5-phosphate. Pyruvate + D-Glyceraldehyde 3-phosphate <=> 1-Deoxy-D-xylulose 5-phosphate + CO2 (R05636, EC 2.2.1.7). Catalysed by 1-deoxy-D-xylulose-5-phosphate synthase: HGN31_07030.
2. 1-Deoxy-D-xylulose 5-phosphate <=> 2-C-Methyl-D-erythritol 4-phosphate. Reaction R05688. No gene is listed for this step.
3. 2-C-Methyl-D-erythritol 4-phosphate <=> 4-(Cytidine 5'-diphospho)-2-C-methyl-D-erythritol. 2-C-Methyl-D-erythritol 4-phosphate + CTP <=> 4-(Cytidine 5'-diphospho)-2-C-methyl-D-erythritol + Diphosphate (R05633, EC 2.7.7.60). Catalysed by 2-C-methyl-D-erythritol 4-phosphate cytidylyltransferase / 2-C-methyl-D-erythritol 2,4-cyclodiphosphate synthase: HGN31_01080.
4. 4-(Cytidine 5'-diphospho)-2-C-methyl-D-erythritol <=> 2-Phospho-4-(cytidine 5'-diphospho)-2-C-methyl-D-erythritol. 4-(Cytidine 5'-diphospho)-2-C-methyl-D-erythritol + ATP <=> 2-Phospho-4-(cytidine 5'-diphospho)-2-C-methyl-D-erythritol + ADP (R05634, EC 2.7.1.148). Catalysed by 4-diphosphocytidyl-2-C-methyl-D-erythritol kinase: HGN31_09125.
5. 2-Phospho-4-(cytidine 5'-diphospho)-2-C-methyl-D-erythritol <=> 2-C-Methyl-D-erythritol 2,4-cyclodiphosphate. 2-Phospho-4-(cytidine 5'-diphospho)-2-C-methyl-D-erythritol <=> 2-C-Methyl-D-erythritol 2,4-cyclodiphosphate + CMP (R05637, EC 4.6.1.12). Catalysed by 2-C-methyl-D-erythritol 4-phosphate cytidylyltransferase / 2-C-methyl-D-erythritol 2,4-cyclodiphosphate synthase: HGN31_01080.
6. 2-C-Methyl-D-erythritol 2,4-cyclodiphosphate <=> 1-Hydroxy-2-methyl-2-butenyl 4-diphosphate. 2-C-Methyl-D-erythritol 2,4-cyclodiphosphate + 2 Reduced ferredoxin <=> 1-Hydroxy-2-methyl-2-butenyl 4-diphosphate + H2O + 2 Oxidized ferredoxin (R08689, EC 1.17.7.1). Catalysed by (E)-4-hydroxy-3-methylbut-2-enyl-diphosphate synthase: ispG (HGN31_03735). Alternatively: 1-Hydroxy-2-methyl-2-butenyl 4-diphosphate + H2O + Oxidized flavodoxin <=> 2-C-Methyl-D-erythritol 2,4-cyclodiphosphate + Reduced flavodoxin (R10859, EC 1.17.7.3). Catalysed by (E)-4-hydroxy-3-methylbut-2-enyl-diphosphate synthase: ispG.
7. 1-Hydroxy-2-methyl-2-butenyl 4-diphosphate <=> Isopentenyl diphosphate. 1-Hydroxy-2-methyl-2-butenyl 4-diphosphate + 2 Reduced ferredoxin + 2 H+ <=> Isopentenyl diphosphate + 2 Oxidized ferredoxin + H2O (R05884, EC 1.17.7.4). Catalysed by 4-hydroxy-3-methylbut-2-en-1-yl diphosphate reductase: ispH (HGN31_13225).
8. Isopentenyl diphosphate <=> Dimethylallyl diphosphate. Reaction R01123. No gene is listed for this step.

[Reaction sequence 64]
1. L-Glutamine <=> Carbamoyl phosphate. 2 ATP + L-Glutamine + HCO3- + H2O <=> 2 ADP + Orthophosphate + L-Glutamate + Carbamoyl phosphate (R00575, EC 6.3.5.5). Catalysed by carbamoyl-phosphate synthase large subunit: carB (HGN31_12520); carbamoyl-phosphate synthase small subunit: carA (HGN31_14655).
2. Carbamoyl phosphate <=> N-Carbamoyl-L-aspartate. Carbamoyl phosphate + L-Aspartate <=> Orthophosphate + N-Carbamoyl-L-aspartate (R01397, EC 2.1.3.2). Catalysed by aspartate carbamoyltransferase catalytic subunit: HGN31_09215.
3. N-Carbamoyl-L-aspartate <=> (S)-Dihydroorotate. (S)-Dihydroorotate + H2O <=> N-Carbamoyl-L-aspartate (R01993, EC 3.5.2.3). Catalysed by dihydroorotase: pyrC (HGN31_09225), pyrC (HGN31_11745).
4. (S)-Dihydroorotate <=> Orotate. (S)-Dihydroorotate + Quinone <=> Orotate + Hydroquinone (R01868, EC 1.3.5.2). Catalysed by dihydroorotate dehydrogenase: HGN31_04925.
5. Orotate + 5-Phospho-alpha-D-ribose 1-diphosphate <=> Orotidine 5'-phosphate. Orotidine 5'-phosphate + Diphosphate <=> Orotate + 5-Phospho-alpha-D-ribose 1-diphosphate (R01870, EC 2.4.2.10). Catalysed by orotate phosphoribosyltransferase: HGN31_11740.
6. Orotidine 5'-phosphate <=> UMP. Orotidine 5'-phosphate <=> UMP + CO2 (R00965, EC 4.1.1.23). Catalysed by orotidine-5'-phosphate decarboxylase: pyrF (HGN31_06845).

[Reaction sequence 65 (genes listed for only part of it)]
1. L-Leucine <=> 4-Methyl-2-oxopentanoate. L-Leucine + 2-Oxoglutarate <=> 4-Methyl-2-oxopentanoate + L-Glutamate (R01090, EC 2.6.1.42). Catalysed by branched-chain amino acid aminotransferase: HGN31_05275.
2. 4-Methyl-2-oxopentanoate + Enzyme N6-(lipoyl)lysine => [Dihydrolipoyllysine-residue (2-methylpropanoyl)transferase] S-(3-methylbutanoyl)dihydrolipoyllysine. Reaction R07601 then R07602. No gene is listed for this step.
3. [Dihydrolipoyllysine-residue (2-methylpropanoyl)transferase] S-(3-methylbutanoyl)dihydrolipoyllysine <=> 3-Methylbutanoyl-CoA + Enzyme N6-(dihydrolipoyl)lysine. Reaction R04097. No gene is listed for this step.
4. Enzyme N6-(dihydrolipoyl)lysine <=> Enzyme N6-(lipoyl)lysine. Reaction R07618 (lpdA), as in step 6 of reaction sequence 4.
5. From the product of step 3: 3-Methylbutanoyl-CoA <=> 3-Methylcrotonyl-CoA. 3-Methylbutanoyl-CoA + FAD <=> 3-Methylcrotonyl-CoA + FADH2 (R04095, EC 1.3.8.4, 1.3.8.7). Catalysed by acyl-CoA dehydrogenase: HGN31_06340; isovaleryl-CoA dehydrogenase: HGN31_00720.
6. 3-Methylcrotonyl-CoA <=> 3-Methylglutaconyl-CoA. ATP + 3-Methylcrotonyl-CoA + HCO3- <=> ADP + Orthophosphate + 3-Methylglutaconyl-CoA (R04138, EC 6.4.1.4). Catalysed by 3-methylcrotonyl-CoA carboxylase alpha subunit: HGN31_00750; 3-methylcrotonyl-CoA carboxylase beta subunit: HGN31_00740.
7. 3-Methylglutaconyl-CoA <=> (S)-3-Hydroxy-3-methylglutaryl-CoA. (S)-3-Hydroxy-3-methylglutaryl-CoA <=> 3-Methylglutaconyl-CoA + H2O (R02085, EC 4.2.1.18). Catalysed by methylglutaconyl-CoA hydratase: HGN31_00765.
8. (S)-3-Hydroxy-3-methylglutaryl-CoA <=> Acetoacetate. (S)-3-Hydroxy-3-methylglutaryl-CoA <=> Acetyl-CoA + Acetoacetate (R01360, EC 4.1.3.4). Catalysed by hydroxymethylglutaryl-CoA lyase: HGN31_00760.

[Reaction sequence 66]
1. UDP <=> dUDP. Reaction R02018 (HGN31_02105, HGN31_02140), as in step 7 of reaction sequence 59.
2. dUDP <=> dUTP. Reaction R02331 (ndk), as in step 8 of reaction sequence 59.
3. dUTP <=> dUMP. dUTP + H2O <=> dUMP + Diphosphate (R02100, EC 3.6.1.23). Catalysed by dUTP diphosphatase: dut (HGN31_04610).
4. dUMP <=> dTMP. 5,10-Methylenetetrahydrofolate + dUMP + NADPH + H+ <=> Tetrahydrofolate + dTMP + NADP+ (R06613, EC 2.1.1.148). Catalysed by thymidylate synthase (FAD): HGN31_10195.
5. dTMP <=> dTDP. ATP + dTMP <=> ADP + dTDP (R02094, EC 2.7.4.9). Catalysed by dTMP kinase: tmk (HGN31_02160).
6. dTDP <=> dTTP. ATP + dTDP <=> ADP + dTTP (R02093, EC 2.7.4.6). Catalysed by nucleoside-diphosphate kinase: ndk.

[Reaction sequence 67]
1. L-Tyrosine <=> 3-(4-Hydroxyphenyl)pyruvate. L-Tyrosine + 2-Oxoglutarate <=> 3-(4-Hydroxyphenyl)pyruvate + L-Glutamate (R00734, EC 2.6.1.1, 2.6.1.9). Catalysed by aspartate aminotransferase: HGN31_10170; aspartate aminotransferase: HGN31_08810; histidinol-phosphate aminotransferase: HGN31_08840, HGN31_13355.
2. 3-(4-Hydroxyphenyl)pyruvate <=> Homogentisate. 3-(4-Hydroxyphenyl)pyruvate + Oxygen <=> Homogentisate + CO2 (R02521, EC 1.13.11.27). Catalysed by 4-hydroxyphenylpyruvate dioxygenase: hppD (HGN31_09080).
3. Homogentisate <=> 4-Maleylacetoacetate. Homogentisate + Oxygen <=> 4-Maleylacetoacetate (R02519, EC 1.13.11.5). Catalysed by homogentisate 1,2-dioxygenase: HGN31_09070.
4. 4-Maleylacetoacetate <=> 4-Fumarylacetoacetate (R03181, EC 5.2.1.2). Catalysed by maleylacetoacetate isomerase: maiA (HGN31_06700).
5. 4-Fumarylacetoacetate <=> Acetoacetate + Fumarate. Acetoacetate + Fumarate <=> 4-Fumarylacetoacetate + H2O (R01364, EC 3.7.1.2). Catalysed by fumarylacetoacetase: fahA (HGN31_06675).

[Reaction sequence 68 (genes listed for only part of it)]
1. Chorismate <=> 4-Hydroxybenzoate. Reaction R01302. No gene is listed for this step.
2. 4-Hydroxybenzoate + all-trans-Polyprenyl diphosphate <=> 4-Hydroxy-3-polyprenylbenzoate. all-trans-Polyprenyl diphosphate + 4-Hydroxybenzoate <=> 4-Hydroxy-3-polyprenylbenzoate + Diphosphate (R05000, EC 2.5.1.39). Catalysed by 4-hydroxybenzoate polyprenyltransferase: HGN31_08795.
3. 4-Hydroxy-3-polyprenylbenzoate <=> 2-Polyprenylphenol. Reaction R04985. No gene is listed for this step.
4. 2-Polyprenylphenol <=> 2-Polyprenyl-6-hydroxyphenol. Reaction R08768. No gene is listed for this step.

Name of this pathway: Metabolic pathways - Paracoccus sanguinis
KEGG pathway psan01100
